output_orthofinder_from_IAI1 (PaulineGHG/aucomana): pyridoxal 5'-phosphate salvage I
Organism: an organism or community that the file does not name
5 reactions and 3 genes.

1. pyridoxal-pyridoxamine kinase/hydroxymethylpyrimidine kinase
   ATP + pyridoxine => H+ + ADP + pyridoxine 5'-phosphate  (cytosol)
   Genes: (LF82_1609) or (LF82_1610)

2. pyridoxine 5'-phosphate oxidase
   dioxygen + pyridoxine 5'-phosphate => hydrogen peroxide + pyridoxal 5'-phosphate  (cytosol)
   Genes: LF82_1607

3. pyridoxal-pyridoxamine kinase/hydroxymethylpyrimidine kinase
   ATP + pyridoxamine => H+ + ADP + pyridoxamine 5'-phosphate  (cytosol)
   Genes: (LF82_1609) or (LF82_1610)

4. pyridoxine 5'-phosphate oxidase
   dioxygen + H2O + pyridoxamine 5'-phosphate => ammonium + hydrogen peroxide + pyridoxal 5'-phosphate  (cytosol)
   Genes: LF82_1607

5. pyridoxal-pyridoxamine kinase/hydroxymethylpyrimidine kinase
   pyridoxal + ATP => pyridoxal 5'-phosphate + H+ + ADP  (cytosol)
   Genes: (LF82_1609) or (LF82_1610)